One subsystem of MGYG000317366.gff (ParkinsonLab/ChickenGIT_modeling), a genome-scale metabolic model of an organism or community that the file does not name: 5 reactions and 1 gene.

1. alpha-D-Glucose 1-phosphate 1,6-phosphomutase, EC 5.4.2.2, 2.7.5.1
   Glucose-1-phosphate ⇌ D-glucose-6-phosphate  (cytosol)
   Genes: MGYG000317366_33_1743_217

2. D-Ribose 1,5-phosphomutase, EC 5.4.2.2, 2.7.5.1
   Ribose 1-phosphate ⇌ ribose-5-phosphate  (cytosol)
   Genes: MGYG000317366_33_1743_217

3. alpha-D-Hexose 1-phosphate 1,6-phosphomutase, EC 5.4.2.2, 2.7.5.1
   alpha-D-Hexose 1-phosphate ⇌ alpha-D-Hexose 6-phosphate  (cytosol)
   Genes: MGYG000317366_33_1743_217

4. alpha-D-glucose 1,6-phosphomutase, EC 5.4.2.2, 2.7.5.1
   Glucose-1-phosphate ⇌ beta-D-Glucose 6-phosphate  (cytosol)
   Genes: MGYG000317366_33_1743_217

5. D-Ribose 1,5-phosphomutase, EC 5.4.2.2, 2.7.5.1
   Ribose 1-phosphate ⇌ alpha-D-Ribose 5-phosphate  (cytosol)
   Genes: MGYG000317366_33_1743_217

Subsystem: glucose and glucose-1-phosphate degradation